One carbon pool by folate in Yarrowia lipolytica CLIB122
Subsystem of blankName (SysBioChalmers/Yarrowia_Multifactor), a genome-scale metabolic model of Yarrowia lipolytica CLIB122. It holds 29 reactions and 11 genes.

1. 5-formethyltetrahydrofolate cyclo-ligase (84)
   ATP + 5-formyltetrahydrofolic acid + 0.655062 prot_Q6CAN2 => ADP + 5,10-methenyl-THF + phosphate  (cytoplasm)
   Genes: YALI0D01309g

2. methenyltetrahydrofolate cyclohydrolase (725_EXP_1)
   5,10-methenyl-THF + H2O + 5.84846 prot_F2Z650 => H+_p+1 + 10-formyl-THF  (cytoplasm)
   Genes: YALI0E01056g

3. methenyltetrahydrofolate cyclohydrolase (reversible) (725_REV_EXP_1)
   H+_p+1 + 10-formyl-THF + 5.00624 prot_F2Z650 => 5,10-methenyl-THF + H2O  (cytoplasm)
   Genes: YALI0E01056g

4. methenyltetrahydrofolate cyclohydrolase (725_EXP_2)
   5,10-methenyl-THF + H2O + 3.29289 prot_Q6BZU8 => H+_p+1 + 10-formyl-THF  (cytoplasm)
   Genes: YALI0F30745g

5. methenyltetrahydrofolate cyclohydrolase (reversible) (725_REV_EXP_2)
   H+_p+1 + 10-formyl-THF + 2.67028 prot_Q6BZU8 => 5,10-methenyl-THF + H2O  (cytoplasm)
   Genes: YALI0F30745g

6. methylenetetrahydrofolate dehydrogenase (NADP) (reversible) (732_REV_EXP_1)
   5,10-methenyl-THF + NADPH + 5.84846 prot_F2Z650 => 5,10-methylenetetrahydrofolate + NADP(+)  (cytoplasm)
   Genes: YALI0E01056g

7. methylenetetrahydrofolate dehydrogenase (NAD) (731)
   NAD + 5,10-methylenetetrahydrofolate + 1.2139 prot_Q6CEX7 => H+_p+1 + NADH + 5,10-methenyl-THF  (cytoplasm)
   Genes: YALI0B12078g

8. 5,10-methylenetetrahydrofolate reductase (NADPH) (80_EXP_1)
   2 H+_p+1 + 5,10-methylenetetrahydrofolate + NADPH + 16.5949 prot_Q6CEM7 => 5-methyltetrahydrofolate + NADP(+)  (cytoplasm)
   Genes: YALI0B14465g

9. methylenetetrahydrofolate dehydrogenase (NADP) (732_EXP_1)
   5,10-methylenetetrahydrofolate + NADP(+) + 4.97785 prot_F2Z650 => 5,10-methenyl-THF + NADPH  (cytoplasm)
   Genes: YALI0E01056g

10. methylenetetrahydrofolate dehydrogenase (NADP) (reversible) (732_REV_EXP_2)
   5,10-methenyl-THF + NADPH + 3.29289 prot_Q6BZU8 => 5,10-methylenetetrahydrofolate + NADP(+)  (cytoplasm)
   Genes: YALI0F30745g

11. methylenetetrahydrofolate dehydrogenase (NADP) (732_EXP_2)
   5,10-methylenetetrahydrofolate + NADP(+) + 2.54463 prot_Q6BZU8 => 5,10-methenyl-THF + NADPH  (cytoplasm)
   Genes: YALI0F30745g

12. phosphoribosylglycinamide formyltransferase 1 (iYL0459)
   5,10-methenyl-THF + H2O + 5-phospho-ribosyl-glycineamide + 59.5642 prot_A0A1D8ND08 => 2 H+_p+1 + 5'-phosphoribosyl-N-formylglycineamide + THF  (cytoplasm)
   Genes: YALI1D03865g

13. 5,10-methylenetetrahydrofolate reductase (NADPH) (80_EXP_2)
   2 H+_p+1 + 5,10-methylenetetrahydrofolate + NADPH + 5.27524 prot_Q6CG63 => 5-methyltetrahydrofolate + NADP(+)  (cytoplasm)
   Genes: YALI0B00572g

14. dihydrofolate:NADP+ oxidoreductase (R02236)
   NADP(+) + dihydrofolic acid + 26.6162 prot_Q6CBD9 => H+_p+1 + NADPH + THF  (cytoplasm)
   Genes: YALI0C19712g Closed in the default model.

15. formate-tetrahydrofolate ligase (446_EXP_1)
   ATP + formate + THF + 4.57758 prot_F2Z650 => ADP + phosphate + 10-formyl-THF  (cytoplasm)
   Genes: YALI0E01056g

16. formate-tetrahydrofolate ligase (446_EXP_2)
   ATP + formate + THF + 4.96496 prot_Q6BZU8 => ADP + phosphate + 10-formyl-THF  (cytoplasm)
   Genes: YALI0F30745g

17. tetrahydrofolate aminomethyltransferase (1030)
   H2O [mitochondrion] + 5,10-methenyl-THF [mitochondrion] + 30.0972 prot_Q6C340 [cytoplasm] => H+_p+1 [mitochondrion] + 5-formyltetrahydrofolic acid [mitochondrion]
   Genes: YALI0F02849g

18. methenyltetrahydrifikate cyclohydrolase (reversible) (724_REV_EXP_1)
   H+_p+1 [mitochondrion] + 10-formyl-THF [mitochondrion] + 5.00624 prot_F2Z650 [cytoplasm] => H2O [mitochondrion] + 5,10-methenyl-THF [mitochondrion]
   Genes: YALI0E01056g

19. methenyltetrahydrifikate cyclohydrolase (724_EXP_1)
   H2O [mitochondrion] + 5,10-methenyl-THF [mitochondrion] + 5.84846 prot_F2Z650 [cytoplasm] => H+_p+1 [mitochondrion] + 10-formyl-THF [mitochondrion]
   Genes: YALI0E01056g

20. methenyltetrahydrifikate cyclohydrolase (reversible) (724_REV_EXP_2)
   H+_p+1 [mitochondrion] + 10-formyl-THF [mitochondrion] + 2.67028 prot_Q6BZU8 [cytoplasm] => H2O [mitochondrion] + 5,10-methenyl-THF [mitochondrion]
   Genes: YALI0F30745g

21. methenyltetrahydrifikate cyclohydrolase (724_EXP_2)
   H2O [mitochondrion] + 5,10-methenyl-THF [mitochondrion] + 3.29289 prot_Q6BZU8 [cytoplasm] => H+_p+1 [mitochondrion] + 10-formyl-THF [mitochondrion]
   Genes: YALI0F30745g

22. methionyl-tRNA formyltransferase (728)
   10-formyl-THF [mitochondrion] + Met-tRNA(Met)_C20H30N6O11PSR(C5H8O6PR)n [mitochondrion] + 3.46144 prot_Q6C2L5 [cytoplasm] => THF [mitochondrion] + H+_p+1 [mitochondrion] + fMet-tRNA(fMet) [mitochondrion]
   Genes: YALI0F06820g

23. formate-tetrahydrofolate ligase (447_EXP_1)
   THF [mitochondrion] + ATP [mitochondrion] + formate [mitochondrion] + 4.57758 prot_F2Z650 [cytoplasm] => ADP [mitochondrion] + 10-formyl-THF [mitochondrion] + phosphate [mitochondrion]
   Genes: YALI0E01056g

24. formate-tetrahydrofolate ligase (447_EXP_2)
   THF [mitochondrion] + ATP [mitochondrion] + formate [mitochondrion] + 4.96496 prot_Q6BZU8 [cytoplasm] => ADP [mitochondrion] + 10-formyl-THF [mitochondrion] + phosphate [mitochondrion]
   Genes: YALI0F30745g

25. methylenetetrahydrofolate dehydrogenase (NADP) (reversible) (733_REV_EXP_1)
   NADPH [mitochondrion] + 5,10-methenyl-THF [mitochondrion] + 5.84846 prot_F2Z650 [cytoplasm] => 5,10-methylenetetrahydrofolate [mitochondrion] + NADP(+) [mitochondrion]
   Genes: YALI0E01056g

26. methylenetetrahydrofolate dehydrogenase (NADP) (733_EXP_1)
   5,10-methylenetetrahydrofolate [mitochondrion] + NADP(+) [mitochondrion] + 4.97785 prot_F2Z650 [cytoplasm] => NADPH [mitochondrion] + 5,10-methenyl-THF [mitochondrion]
   Genes: YALI0E01056g

27. methylenetetrahydrofolate dehydrogenase (NADP) (reversible) (733_REV_EXP_2)
   NADPH [mitochondrion] + 5,10-methenyl-THF [mitochondrion] + 3.29289 prot_Q6BZU8 [cytoplasm] => 5,10-methylenetetrahydrofolate [mitochondrion] + NADP(+) [mitochondrion]
   Genes: YALI0F30745g

28. methylenetetrahydrofolate dehydrogenase (NADP) (733_EXP_2)
   5,10-methylenetetrahydrofolate [mitochondrion] + NADP(+) [mitochondrion] + 2.54463 prot_Q6BZU8 [cytoplasm] => NADPH [mitochondrion] + 5,10-methenyl-THF [mitochondrion]
   Genes: YALI0F30745g

29. dihydrofolate:NADP+ oxidoreductase (R02236_1)
   NADP(+) [mitochondrion] + dihydrofolic acid [mitochondrion] + 2.04856 prot_Q6CC38 [cytoplasm] => THF [mitochondrion] + NADPH [mitochondrion] + H+_p+1 [mitochondrion]
   Genes: YALI0C12771g Closed in the default model.

Genes: YALI0F02849g, YALI0E01056g, YALI0F30745g, YALI0F06820g, YALI0B12078g, YALI0B14465g, YALI0B00572g, YALI0D01309g, YALI0C19712g, YALI0C12771g, YALI1D03865g